One subsystem of C_scindens_ATCC35704 (cumbof/muODE), a genome-scale metabolic model of an organism or community that the file does not name: 3 reactions and 1 gene.

- NAD + CoA + 3-Oxo-2-methylpropanoate → CO2 + NADH + Propionyl-CoA in the cytosol. 2-Methyl-3-oxopropanoate:NAD+ oxidoreductase (CoA-propanoylating) (EC 1.2.1.27), encoded by CP036170_1_2215.
- H2O + NAD + CoA + 3-Oxo-2-methylpropanoate → H+ + NADH + H2CO3 + Propionyl-CoA in the cytosol. 3-Oxopropanoate:NAD+ oxidoreductase (decarboxylating, CoA-acetylating) (EC 1.2.1.27), encoded by CP036170_1_2215.
- NAD + CoA + (2S)-2-methyl-3-oxopropanoate → CO2 + NADH + Propionyl-CoA in the cytosol. (S)-Methylmalonate semialdehyde:NAD+ oxidoreductase (CoA-propanoylating) (EC 1.2.1.27), encoded by CP036170_1_2215.

Subsystem: 2,4-dinitrotoluene degradation